Terpenoid backbone biosynthesis in Listeria monocytogenes serotype 4a (strain M7)
Subsystem of Path2Models BMID000000142325, a genome-scale metabolic model of Listeria monocytogenes serotype 4a (strain M7). It holds 18 reactions and 19 genes.
The model assigns no subsystems; reactions are grouped by the KEGG pathway of their KEGG reaction, so a group may be only a fragment of its pathway. Arrows are two-way because the pipeline did not curate directions.

1. acetyl-CoA:acetoacetyl-CoA C-acetyltransferase (thioester-hydrolysing, carboxymethyl-forming) (MNXR2982_i), EC 2.3.3.10, 4.1.3.5
   H(+) + CoA + (3S)-3-hydroxy-3-methylglutaryl-CoA(5-) <-> acetoacetyl-CoA(4-) + H2O + acetyl-CoA(4-)  (intracellular)
   Genes: LMM7_1502

2. Acetyl-CoA:acetyl-CoA C-acetyltransferase (MNXR341_i), EC 2.3.1.16, 2.3.1.9
   CoA + acetoacetyl-CoA(4-) <-> 2 acetyl-CoA(4-)  (intracellular)
   Genes: LMM7_1501

3. 1-Deoxy-D-xylulose-5-phosphate pyruvate-lyase (carboxylating) (MNXR1819_i), EC 2.2.1.7
   H(+) + pyruvate + D-glyceraldehyde 3-phosphate <-> CO(2) + 1-deoxy-D-xylulose 5-phosphate(2-)  (intracellular)
   Genes: LMM7_1450

4. ATP:(R)-5-diphosphomevalonate carboxy-lyase (adding ATP; isopentenyl-diphosphate-forming) (MNXR55296_i), EC 4.1.1.33
   H(+) + CO(2) + ADP + Isopentenyl diphosphate + phosphate <-> ATP + (R)-Mevalonate-5-diphosphate  (intracellular)
   Genes: LMM7_0012

5. ATP:(R)-5-phosphomevalonate phosphotransferase (MNXR55839_i), EC 2.7.4.2
   (R)-Mevalonate-5-diphosphate + ADP <-> H(+) + ATP + (R)-5-phosphonatomevalonate(3-)  (intracellular)
   Genes: LMM7_0013

6. ATP:(R)-mevalonate 5-phosphotransferase (MNXR3507_i), EC 2.7.1.36
   H(+) + (R)-5-phosphonatomevalonate(3-) + ADP <-> ATP + (R)-mevalonate  (intracellular)
   Genes: LMM7_0011

7. (R)-Mevalonate:NAD+ oxidoreductase (CoA-acetylating) (MNXR14942_i), EC 1.1.1.88
   2 H(+) + 2 NADH(2-) + (3S)-3-hydroxy-3-methylglutaryl-CoA(5-) <-> CoA + (R)-mevalonate + 2 NAD(+)  (intracellular)
   Genes: LMM7_0856

8. (R)-Mevalonate:NADP+ oxidoreductase (CoA acylating) (MNXR2981_i), EC 1.1.1.34
   2 H(+) + (3S)-3-hydroxy-3-methylglutaryl-CoA(5-) + 2 NADPH <-> CoA + (R)-mevalonate + 2 NADP(+)  (intracellular)
   Genes: LMM7_0856

9. 1-Deoxy-D-xylulose-5-phosphate isomeroreductase (MNXR1818_i), EC 1.1.1.267
   H(+) + NADPH + 1-deoxy-D-xylulose 5-phosphate(2-) <-> 2-C-methyl-D-erythritol 4-phosphate(2-) + NADP(+)  (intracellular)
   Genes: LMM7_1402

10. CTP: 2-C-Methyl-D-erythritol 4-phosphate cytidylyltransferase (MNXR3483_i), EC 2.7.7.60
   H(+) + diphosphate(3-) + 4-CDP-2-C-methyl-D-erythritol(2-) <-> H(+) + 2-C-methyl-D-erythritol 4-phosphate(2-) + CTP(3-)  (intracellular)
   Genes: LMM7_0257 or LMM7_1110

11. ATP:4-(Cytidine 5'-diphospho)-2-C-methyl-D-erythritol 2-phosphotransferase (MNXR1102_i), EC 2.7.1.148
   H(+) + 4-CDP-2-C-methyl-D-erythritol 2-phosphate + ADP <-> 4-CDP-2-C-methyl-D-erythritol(2-) + ATP  (intracellular)
   Genes: LMM7_0211

12. 2-Phospho-4-(cytidine 5'-diphospho)-2-C-methyl-D-erythritol CMP-lyase (cyclizing) (MNXR3474_i), EC 4.6.1.12
   4-CDP-2-C-methyl-D-erythritol 2-phosphate <-> 2-C-methyl-D-erythritol 2,4-cyclic diphosphate(2-) + CMP  (intracellular)
   Genes: LMM7_0258

13. Isopentenyl-diphosphate delta3-delta2-isomerase (MNXR55657_i), EC 5.3.3.2
   Dimethylallyl diphosphate <-> Isopentenyl diphosphate  (intracellular)
   Genes: LMM7_1469

14. GPPSYN-RXN (MNXR55238_i), EC 2.5.1.1, 2.5.1.10, 2.5.1.29
   Dimethylallyl diphosphate + Isopentenyl diphosphate <-> Geranyl diphosphate + diphosphate(3-)  (intracellular)
   Genes: LMM7_1448

15. Geranyl-diphosphate:isopentenyl-diphosphate geranyltrans-transferase (MNXR55607_i), EC 2.5.1.1, 2.5.1.10, 2.5.1.29
   Geranyl diphosphate + Isopentenyl diphosphate <-> diphosphate(3-) + Farnesyl diphosphate  (intracellular)
   Genes: LMM7_1448

16. (2E,6E)-farnesyl-diphosphate:isopentenyl-diphosphate cistransferase (adding 8 isopentenyl units) (MNXR55990_i), EC 2.5.1.31
   Farnesyl diphosphate + 8 Isopentenyl diphosphate <-> 8 diphosphate(3-) + Undecaprenyl diphosphate  (intracellular)
   Genes: LMM7_1400

17. trans,trans-Farnesyl-diphosphate:isopentenyl-diphosphate farnesyltranstransferase (MNXR55435_i), EC 2.5.1.29
   Farnesyl diphosphate + Isopentenyl diphosphate <-> diphosphate(3-) + Geranylgeranyl diphosphate  (intracellular)
   Genes: LMM7_1448

18. (2E,6E)-farnesyl-diphosphate:isopentenyl-diphosphate farnesyltranstransferase (adding 4 isopentenyl units) (MNXR57009_i), EC 2.5.1.30
   Farnesyl diphosphate + 4 Isopentenyl diphosphate <-> 4 diphosphate(3-) + all-trans-Heptaprenyl diphosphate  (intracellular)
   Genes: LMM7_2023 or LMM7_2025 or LMM7_2752 or LMM7_2753

Genes: LMM7_1501, LMM7_1502, LMM7_1450, LMM7_1402, LMM7_0257, LMM7_1110, LMM7_0211, LMM7_0258, LMM7_0011, LMM7_0856, LMM7_1469, LMM7_0012, LMM7_0013, LMM7_1448, LMM7_1400, LMM7_2023, LMM7_2025, LMM7_2752, LMM7_2753